One subsystem of pkno (Chenmengpin/computational-biology), a genome-scale metabolic model of an organism or community that the file does not name: 7 reactions and 2 genes.

1. Deoxyadenosine deaminase, EC 3.5.4.4
   Deoxyadenosine + H+ + H2O → Deoxyinosine + Ammonium  (cytosol)
   Genes: PKNH_0614300

2. methylthioadenosine deaminase
   5-Methylthioadenosine + H+ + H2O → 5-Methylthioinosine + Ammonium  (cytosol)
   Genes: PKNH_0614300

3. purine-nucleoside phosphorylase (5MTI), EC 2.4.2.1
   5-Methylthioinosine + Phosphate ⇌ 5-Methylthio-5-deoxy-D-ribose1-phosphate + Hypoxanthine  (cytosol)
   Genes: PKNH_1019800

4. purine-nucleoside phosphorylase (Inosine), EC 2.4.2.1, 2.4.2.15
   Inosine + Phosphate ⇌ Hypoxanthine + alpha-D-Ribose1-phosphate  (cytosol)
   Genes: PKNH_1019800

5. purine-nucleoside phosphorylase (Guanosine), EC 2.4.2.1, 2.4.2.15
   Guanosine + Phosphate ⇌ Guanine + alpha-D-Ribose1-phosphate  (cytosol)
   Genes: PKNH_1019800

6. purine-nucleoside phosphorylase (Deoxyguanosine), EC 2.4.2.1, 2.4.2.4
   Deoxyguanosine + Phosphate ⇌ 2-Deoxy-D-ribose1-phosphate + Guanine  (cytosol)
   Genes: PKNH_1019800

7. pyrimidine-nucleoside phosphorylase (uracil), EC 2.4.2.2, 2.4.2.3
   Phosphate + Uridine ⇌ alpha-D-Ribose1-phosphate + Uracil  (cytosol)
   Genes: PKNH_1019800

Genes: PKNH_0614300, PKNH_1019800

Subsystem: Purine and Pyrimidine Biosynthesis;Methionine and Polyamine metabolism;Purine metabolism